One subsystem of Path2Models BMID000000142610, a genome-scale metabolic model of Salmonella enterica subsp. enterica serovar Typhimurium str. U288: 9 reactions and 2 genes.
The model assigns no subsystems; reactions are grouped by the KEGG pathway of their KEGG reaction, so a group may be only a fragment of its pathway. Arrows are two-way because the pipeline did not curate directions.

1. 4-carboxymethylenebut-2-en-4-olide lactonohydrolase, EC 3.1.1.45
   H2O + trans-dienelactone <-> H(+) + maleylacetate  (intracellular)
   Genes: STU288_20000
   KEGG R06838

2. 4-Carboxymethylenebut-2-en-4-olide lactonohydrolase, EC 3.1.1.45
   H2O + 4-carboxylatomethylenebut-2-en-4-olide <-> H(+) + maleylacetate  (intracellular)
   Genes: STU288_20000
   KEGG R03893

3. Chloroacetic acid halidohydrolase, EC 3.8.1.10, 3.8.1.2, 3.8.1.3, 3.8.1.9
   H(+) + glycolate + Cl(-) <-> chloroacetate + H2O  (intracellular)
   Genes: STU288_12735
   KEGG R05287

4. 4-carboxymethylenebut-2-en-4-olide lactonohydrolase, EC 3.1.1.45
   H2O + 2,5-dichloro-trans-dienelactone <-> H(+) + 2,5-dichloro-4-oxohex-2-enedioate(2-)  (intracellular)
   Genes: STU288_20000
   KEGG R06835

5. R05511, EC 3.1.1.45
   H2O + cis-2-chloro-4-carboxylatomethylenebut-2-en-1,4-olide <-> H(+) + 2-chloromaleylacetate  (intracellular)
   Genes: STU288_20000
   KEGG R05511

6. Protoanemonin lactonohydrolase, EC 3.1.1.45
   H2O + protoanemonin <-> H(+) + cis-Acetylacrylate  (intracellular)
   Genes: STU288_20000
   KEGG R05510

7. 2,3,5-trichlorodienelactone lactonohydrolase, EC 3.1.1.45
   H2O + 2,3,5-Trichlorodienelactone <-> H(+) + 2,3,5-trichloromaleylacetic acid  (intracellular)
   Genes: STU288_20000
   KEGG R09136

8. 2-Chloro-2,5-dihydro-5-oxofuran-2-acetate lyase (decyclizing), EC 5.5.1.7
   H(+) + 3-chloro-cis,cis-muconate(2-) <-> (2-chloro-5-oxo-2,5-dihydro-2-furyl)acetate  (intracellular)
   KEGG R04259

9. R04258, EC 1.13.11.1
   2 H(+) + 3-chloro-cis,cis-muconate(2-) <-> 4-chlorocatechol + dioxygen  (intracellular)
   KEGG R04258

Genes: STU288_20000, STU288_12735

Subsystem: Chlorocyclohexane and chlorobenzene degradation